# Biosynthesis of cofactors - Alistipes communis
KEGG pathway acou01240
Organism: Alistipes communis (Prokaryotes > Bacteria > Bacteroidota > Alistipes)
Projected from a reference pathway through KEGG orthologs, so not all of it need apply to this organism.
Class: Pathway map

Tetrahydrofolate biosynthesis, GTP => THF (module M00126, complete in this genome)
1. GTP => Formamidopyrimidine nucleoside triphosphate. GTP + H2O <=> Formamidopyrimidine nucleoside triphosphate (R00428, EC 3.5.4.16). Catalysed by GTP cyclohydrolase IA: folE (A5CBH24_12780).
2. Formamidopyrimidine nucleoside triphosphate => 2,5-Diaminopyrimidine nucleoside triphosphate. Formamidopyrimidine nucleoside triphosphate + H2O <=> 2,5-Diaminopyrimidine nucleoside triphosphate + Formate (R05046, EC 3.5.4.16). Catalysed by GTP cyclohydrolase IA: folE.
3. 2,5-Diaminopyrimidine nucleoside triphosphate <=> 2,5-Diamino-6-(5'-triphosphoryl-3',4'-trihydroxy-2'-oxopentyl)-amino-4-oxopyrimidine (R05048, EC 3.5.4.16). Catalysed by GTP cyclohydrolase IA: folE.
4. 2,5-Diamino-6-(5'-triphosphoryl-3',4'-trihydroxy-2'-oxopentyl)-amino-4-oxopyrimidine => 7,8-Dihydroneopterin 3'-triphosphate. 7,8-Dihydroneopterin 3'-triphosphate + H2O <=> 2,5-Diamino-6-(5'-triphosphoryl-3',4'-trihydroxy-2'-oxopentyl)-amino-4-oxopyrimidine (R04639, EC 3.5.4.16). Catalysed by GTP cyclohydrolase IA: folE.
5. 7,8-Dihydroneopterin 3'-triphosphate => Dihydroneopterin phosphate. Reaction R04638. No gene is listed for this step.
6. Dihydroneopterin phosphate => 7,8-Dihydroneopterin. Reaction R04621. No gene is listed for this step.
  Alternative to steps 5-6: 7,8-Dihydroneopterin 3'-triphosphate => 7,8-Dihydroneopterin. 7,8-Dihydroneopterin 3'-triphosphate + 3 H2O <=> 7,8-Dihydroneopterin + 3 Orthophosphate (R04620, EC 3.1.3.1). Catalysed by alkaline phosphatase: A5CBH24_26490.
7. 7,8-Dihydroneopterin => 6-(Hydroxymethyl)-7,8-dihydropterin. 7,8-Dihydroneopterin <=> Glycolaldehyde + 6-(Hydroxymethyl)-7,8-dihydropterin (R03504, EC 4.1.2.25). Catalysed by 7,8-dihydroneopterin aldolase/epimerase/oxygenase: A5CBH24_15200.
8. 6-(Hydroxymethyl)-7,8-dihydropterin => 6-Hydroxymethyl-7,8-dihydropterin diphosphate. ATP + 6-(Hydroxymethyl)-7,8-dihydropterin <=> AMP + 6-Hydroxymethyl-7,8-dihydropterin diphosphate (R03503, EC 2.7.6.3). Catalysed by 2-amino-4-hydroxy-6-hydroxymethyldihydropteridine diphosphokinase: A5CBH24_13250.
9. From the product of step 7: 6-(Hydroxymethyl)-7,8-dihydropterin => Dihydropteroate. 6-(Hydroxymethyl)-7,8-dihydropterin + 4-Aminobenzoate <=> Dihydropteroate + H2O (R03066, EC 2.5.1.15). Catalysed by dihydropteroate synthase: A5CBH24_19150.
10. From the product of step 8: 6-Hydroxymethyl-7,8-dihydropterin diphosphate => Dihydropteroate. 6-Hydroxymethyl-7,8-dihydropterin diphosphate + 4-Aminobenzoate <=> Diphosphate + Dihydropteroate (R03067, EC 2.5.1.15). Catalysed by dihydropteroate synthase: A5CBH24_19150.
11. Dihydropteroate => Dihydrofolate. ATP + Dihydropteroate + L-Glutamate <=> ADP + Orthophosphate + Dihydrofolate (R02237, EC 6.3.2.12, 6.3.2.17). Catalysed by dihydrofolate synthase / folylpolyglutamate synthase: A5CBH24_13460.
12. Dihydrofolate <=> Tetrahydrofolate. Tetrahydrofolate + NAD+ <=> Dihydrofolate + NADH + H+ (R00936, EC 1.5.1.3). Catalysed by dihydrofolate reductase: dfrA (A5CBH24_14780). Alternatively: Tetrahydrofolate + NADP+ <=> Dihydrofolate + NADPH + H+ (R00939, EC 1.5.1.3). Catalysed by dihydrofolate reductase: dfrA.

Menaquinone biosynthesis, futalosine pathway (module M00930, complete in this genome)
1. Chorismate => 3-[(1-Carboxyvinyl)oxy]benzoate. Chorismate <=> 3-[(1-Carboxyvinyl)oxy]benzoate + H2O (R10666, EC 4.2.1.151). Catalysed by chorismate dehydratase: mqnA (A5CBH24_12950).
2. 3-[(1-Carboxyvinyl)oxy]benzoate => 6-Amino-6-deoxyfutalosine. S-Adenosyl-L-methionine + 3-[(1-Carboxyvinyl)oxy]benzoate + H2O <=> 6-Amino-6-deoxyfutalosine + L-Methionine + HCO3- (R10667, EC 2.5.1.120). Catalysed by aminodeoxyfutalosine synthase: mqnC-2 (A5CBH24_12130).
3. 6-Amino-6-deoxyfutalosine => Futalosine. 6-Amino-6-deoxyfutalosine + H2O <=> Futalosine + Ammonia (R10695, EC 3.5.4.40). Catalysed by aminodeoxyfutalosine deaminase: A5CBH24_13320.
4. Futalosine => Dehypoxanthine futalosine. Futalosine + H2O <=> Dehypoxanthine futalosine + Hypoxanthine (R08587, EC 3.2.2.26). Catalysed by futalosine hydrolase: A5CBH24_11490.
5. Dehypoxanthine futalosine => Cyclic dehypoxanthine futalosine. Dehypoxanthine futalosine + S-Adenosyl-L-methionine <=> Cyclic dehypoxanthine futalosine + 5'-Deoxyadenosine + L-Methionine (R08588, EC 1.21.98.1). Catalysed by cyclic dehypoxanthinyl futalosine synthase: mqnC-1 (A5CBH24_05510).
6. Cyclic dehypoxanthine futalosine => 1,4-Dihydroxy-6-naphthoate. Cyclic dehypoxanthine futalosine <=> 1,4-Dihydroxy-6-naphthoate + Glycerone (R08589, EC 4.1.99.29). Catalysed by 5,8-dihydroxy-2-naphthoate synthase: mqnD (A5CBH24_11510).

NAD biosynthesis, aspartate => quinolinate => NAD (module M00115, complete in this genome)
1. L-Aspartate => Iminoaspartate. L-Aspartate + Oxygen <=> Iminoaspartate + Hydrogen peroxide (R00481, EC 1.4.3.16). Catalysed by L-aspartate oxidase: A5CBH24_13980.
2. Iminoaspartate => Quinolinate. Quinolinate + 2 H2O + Orthophosphate <=> Iminoaspartate + Glycerone phosphate (R04292, EC 2.5.1.72). Catalysed by quinolinate synthase: nadA (A5CBH24_11040).
3. Quinolinate => Nicotinate D-ribonucleotide. Nicotinate D-ribonucleotide + Diphosphate + CO2 <=> Quinolinate + 5-Phospho-alpha-D-ribose 1-diphosphate (R03348, EC 2.4.2.19). Catalysed by nicotinate-nucleotide pyrophosphorylase (carboxylating): A5CBH24_05990.
4. Nicotinate D-ribonucleotide => Deamino-NAD+. ATP + Nicotinate D-ribonucleotide <=> Diphosphate + Deamino-NAD+ (R03005, EC 2.7.7.18). Catalysed by nicotinate-nucleotide adenylyltransferase: A5CBH24_24530.
5. Deamino-NAD+ => NAD+. ATP + Deamino-NAD+ + L-Glutamine + H2O <=> AMP + Diphosphate + NAD+ + L-Glutamate (R00257, EC 6.3.5.1). Catalysed by NAD+ synthase (glutamine-hydrolysing): A5CBH24_02380, A5CBH24_05830.

Coenzyme A biosynthesis, pantothenate => CoA (module M00120, complete in this genome)
1. Pantothenate => D-4'-Phosphopantothenate. ATP + Pantothenate <=> ADP + D-4'-Phosphopantothenate (R03018, EC 2.7.1.33). Catalysed by type III pantothenate kinase: coaX (A5CBH24_05630).
2. D-4'-Phosphopantothenate => (R)-4'-Phosphopantothenoyl-L-cysteine. CTP + D-4'-Phosphopantothenate + L-Cysteine <=> CMP + Diphosphate + (R)-4'-Phosphopantothenoyl-L-cysteine (R04231, EC 6.3.2.5). Catalysed by phosphopantothenoylcysteine decarboxylase / phosphopantothenate---cysteine ligase: A5CBH24_16410.
3. (R)-4'-Phosphopantothenoyl-L-cysteine => Pantetheine 4'-phosphate. (R)-4'-Phosphopantothenoyl-L-cysteine <=> Pantetheine 4'-phosphate + CO2 (R03269, EC 4.1.1.36). Catalysed by phosphopantothenoylcysteine decarboxylase / phosphopantothenate---cysteine ligase: A5CBH24_16410.
4. Pantetheine 4'-phosphate => Dephospho-CoA. ATP + Pantetheine 4'-phosphate <=> Diphosphate + Dephospho-CoA (R03035, EC 2.7.7.3). Catalysed by pantetheine-phosphate adenylyltransferase: coaD (A5CBH24_17030).
5. Dephospho-CoA => CoA. ATP + Dephospho-CoA <=> ADP + CoA (R00130, EC 2.7.1.24). Catalysed by dephospho-CoA kinase: coaE (A5CBH24_19140).

De novo pyrimidine biosynthesis, glutamine (+ PRPP) => UMP (module M00051, partly present)
1. L-Glutamine => Carbamoyl phosphate. 2 ATP + L-Glutamine + HCO3- + H2O <=> 2 ADP + Orthophosphate + L-Glutamate + Carbamoyl phosphate (R00575, EC 6.3.5.5). Catalysed by carbamoyl-phosphate synthase large subunit: carB (A5CBH24_14890); carbamoyl-phosphate synthase small subunit: carA (A5CBH24_14880).
2. Carbamoyl phosphate => N-Carbamoyl-L-aspartate. Carbamoyl phosphate + L-Aspartate <=> Orthophosphate + N-Carbamoyl-L-aspartate (R01397, EC 2.1.3.2). Catalysed by aspartate carbamoyltransferase catalytic subunit: pyrB (A5CBH24_14950).
3. N-Carbamoyl-L-aspartate => (S)-Dihydroorotate. (S)-Dihydroorotate + H2O <=> N-Carbamoyl-L-aspartate (R01993, EC 3.5.2.3). Catalysed by dihydroorotase: pyrC (A5CBH24_14870).
4. (S)-Dihydroorotate => Orotate. (S)-Dihydroorotate + Fumarate <=> Orotate + Succinate (R01867, EC 1.3.98.1). Catalysed by dihydroorotate dehydrogenase (fumarate): A5CBH24_07220. Alternatively: (S)-Dihydroorotate + Quinone <=> Orotate + Hydroquinone (R01868, EC 1.3.5.2). Catalysed by dihydroorotate dehydrogenase: pyrD (A5CBH24_07690). Alternatively: (S)-Dihydroorotate + NAD+ <=> Orotate + H+ + NADH (R01869, EC 1.3.1.14). Catalysed by dihydroorotate dehydrogenase electron transfer subunit: pyrK (A5CBH24_14900); dihydroorotate dehydrogenase (NAD+) catalytic subunit: pyrDB (A5CBH24_14910).
5. Orotate + 5-Phospho-alpha-D-ribose 1-diphosphate => Orotidine 5'-phosphate. Orotidine 5'-phosphate + Diphosphate <=> Orotate + 5-Phospho-alpha-D-ribose 1-diphosphate (R01870, EC 2.4.2.10). Catalysed by orotate phosphoribosyltransferase: A5CBH24_14940.
6. Orotidine 5'-phosphate => UMP. Orotidine 5'-phosphate <=> UMP + CO2 (R00965, EC 4.1.1.23). Catalysed by orotidine-5'-phosphate decarboxylase: pyrF (A5CBH24_14920).

Riboflavin biosynthesis, plants and bacteria, GTP => riboflavin/FMN/FAD (module M00125, partly present)
1. GTP => 2,5-Diamino-6-(5-phospho-D-ribosylamino)pyrimidin-4(3H)-one. GTP + 4 H2O <=> Formate + 2,5-Diamino-6-(5-phospho-D-ribosylamino)pyrimidin-4(3H)-one + 2 Orthophosphate (R00425, EC 3.5.4.25). Catalysed by 3,4-dihydroxy 2-butanone 4-phosphate synthase / GTP cyclohydrolase II: ribBA (A5CBH24_24330).
2. 2,5-Diamino-6-(5-phospho-D-ribosylamino)pyrimidin-4(3H)-one => 5-Amino-6-(5'-phosphoribosylamino)uracil. Reaction R03459. No gene is listed for this step.
3. 5-Amino-6-(5'-phosphoribosylamino)uracil => 5-Amino-6-(5'-phospho-D-ribitylamino)uracil. Reaction R03458. No gene is listed for this step.
4. 5-Amino-6-(5'-phospho-D-ribitylamino)uracil => 5-Amino-6-(1-D-ribitylamino)uracil. 5-Amino-6-(5'-phospho-D-ribitylamino)uracil + H2O <=> 5-Amino-6-(1-D-ribitylamino)uracil + Orthophosphate (R07280, EC 3.1.3.104). Catalysed by 5-amino-6-(5-phospho-D-ribitylamino)uracil phosphatase: A5CBH24_25120.
5. New starting compound: D-Ribulose 5-phosphate => L-3,4-Dihydroxybutan-2-one 4-phosphate. D-Ribulose 5-phosphate <=> L-3,4-Dihydroxybutan-2-one 4-phosphate + Formate (R07281, EC 4.1.99.12). Catalysed by 3,4-dihydroxy 2-butanone 4-phosphate synthase / GTP cyclohydrolase II: ribBA.
6. 5-Amino-6-(1-D-ribitylamino)uracil + L-3,4-Dihydroxybutan-2-one 4-phosphate => 6,7-Dimethyl-8-(D-ribityl)lumazine. 5-Amino-6-(1-D-ribitylamino)uracil + L-3,4-Dihydroxybutan-2-one 4-phosphate <=> 6,7-Dimethyl-8-(D-ribityl)lumazine + 2 H2O + Orthophosphate (R04457, EC 2.5.1.78). Catalysed by 6,7-dimethyl-8-ribityllumazine synthase: ribH (A5CBH24_14240).
7. 6,7-Dimethyl-8-(D-ribityl)lumazine => Riboflavin. 2 6,7-Dimethyl-8-(D-ribityl)lumazine <=> Riboflavin + 5-Amino-6-(1-D-ribitylamino)uracil (R00066, EC 2.5.1.9). Catalysed by riboflavin synthase: A5CBH24_26160.
8. Riboflavin => FMN. ATP + Riboflavin <=> ADP + FMN (R00549, EC 2.7.1.26). Catalysed by riboflavin kinase: A5CBH24_01490; riboflavin kinase / FMN adenylyltransferase: A5CBH24_23570.
9. FMN => FAD. ATP + FMN <=> Diphosphate + FAD (R00161, EC 2.7.7.2). Catalysed by riboflavin kinase / FMN adenylyltransferase: A5CBH24_23570.

Pimeloyl-ACP biosynthesis, BioC-BioH pathway, malonyl-ACP => pimeloyl-ACP (module M00572, partly present)
1. Malonyl-[acyl-carrier protein] => Malonyl-[acp] methyl ester. Reaction R09543. No gene is listed for this step.
2. Malonyl-[acp] methyl ester => 3-Ketoglutaryl-[acp] methyl ester. Malonyl-[acp] methyl ester + Malonyl-[acyl-carrier protein] <=> 3-Ketoglutaryl-[acp] methyl ester + CO2 + Acyl-carrier protein (R10115, EC 2.3.1.179). Catalysed by 3-oxoacyl-[acyl-carrier-protein] synthase II: fabF (A5CBH24_02770).
3. 3-Ketoglutaryl-[acp] methyl ester => 3-Hydroxyglutaryl-[acp] methyl ester. 3-Ketoglutaryl-[acp] methyl ester + NADPH + H+ <=> 3-Hydroxyglutaryl-[acp] methyl ester + NADP+ (R10116, EC 1.1.1.100). Catalysed by 3-oxoacyl-[acyl-carrier protein] reductase: A5CBH24_23450.
4. 3-Hydroxyglutaryl-[acp] methyl ester => Enoylglutaryl-[acp] methyl ester. Reaction R10117. No gene is listed for this step.
5. Enoylglutaryl-[acp] methyl ester => Glutaryl-[acp] methyl ester. Enoylglutaryl-[acp] methyl ester + NADPH + H+ <=> Glutaryl-[acp] methyl ester + NADP+ (R10118, EC 1.3.1.10). Catalysed by enoyl-[acyl-carrier protein] reductase I: A5CBH24_11320.
6. Glutaryl-[acp] methyl ester => 3-Ketopimeloyl-[acp] methyl ester. Glutaryl-[acp] methyl ester + Malonyl-[acyl-carrier protein] <=> 3-Ketopimeloyl-[acp] methyl ester + CO2 + Acyl-carrier protein (R10119, EC 2.3.1.179). Catalysed by 3-oxoacyl-[acyl-carrier-protein] synthase II: fabF.
7. 3-Ketopimeloyl-[acp] methyl ester => 3-Hydroxypimeloyl-[acp] methyl ester. 3-Ketopimeloyl-[acp] methyl ester + NADPH + H+ <=> 3-Hydroxypimeloyl-[acp] methyl ester + NADP+ (R10120, EC 1.1.1.100). Catalysed by 3-oxoacyl-[acyl-carrier protein] reductase: A5CBH24_23450.
8. 3-Hydroxypimeloyl-[acp] methyl ester => Enoylpimeloyl-[acp] methyl ester. Reaction R10121. No gene is listed for this step.
9. Enoylpimeloyl-[acp] methyl ester => Pimeloyl-[acyl-carrier protein] methyl ester. Enoylpimeloyl-[acp] methyl ester + NADPH + H+ <=> Pimeloyl-[acyl-carrier protein] methyl ester + NADP+ (R10122, EC 1.3.1.10). Catalysed by enoyl-[acyl-carrier protein] reductase I: A5CBH24_11320.
10. Pimeloyl-[acyl-carrier protein] methyl ester => Pimeloyl-[acyl-carrier protein]. Reaction R09725. No gene is listed for this step.

Pantothenate biosynthesis, valine/L-aspartate => pantothenate (module M00119, partly present)
1. L-Valine <=> 3-Methyl-2-oxobutanoic acid. L-Valine + 2-Oxoglutarate <=> 3-Methyl-2-oxobutanoic acid + L-Glutamate (R01214, EC 2.6.1.42). Catalysed by branched-chain amino acid aminotransferase: A5CBH24_11140.
2. 3-Methyl-2-oxobutanoic acid => 2-Dehydropantoate. 5,10-Methylenetetrahydrofolate + 3-Methyl-2-oxobutanoic acid + H2O <=> Tetrahydrofolate + 2-Dehydropantoate (R01226, EC 2.1.2.11). Catalysed by 3-methyl-2-oxobutanoate hydroxymethyltransferase: panB (A5CBH24_20110).
3. 2-Dehydropantoate => (R)-Pantoate. Reaction R02472. No gene is listed for this step.
4. New starting compound: L-Aspartate => beta-Alanine. L-Aspartate <=> beta-Alanine + CO2 (R00489, EC 4.1.1.11). Catalysed by aspartate 1-decarboxylase: panD (A5CBH24_00260).
5. (R)-Pantoate + beta-Alanine => Pantothenate. ATP + (R)-Pantoate + beta-Alanine <=> AMP + Diphosphate + Pantothenate (R02473, EC 6.3.2.1). Catalysed by pantoate--beta-alanine ligase: panC (A5CBH24_00270).

Adenine ribonucleotide biosynthesis, IMP => ADP,ATP (module M00049, partly present)
1. IMP => N6-(1,2-Dicarboxyethyl)-AMP. GTP + IMP + L-Aspartate <=> GDP + Orthophosphate + N6-(1,2-Dicarboxyethyl)-AMP (R01135, EC 6.3.4.4). Catalysed by adenylosuccinate synthase: purA (A5CBH24_25990).
2. N6-(1,2-Dicarboxyethyl)-AMP => AMP. N6-(1,2-Dicarboxyethyl)-AMP <=> Fumarate + AMP (R01083, EC 4.3.2.2). Catalysed by adenylosuccinate lyase: A5CBH24_04780.
3. AMP => ADP. ATP + AMP <=> 2 ADP (R00127, EC 2.7.4.3). Catalysed by adenylate kinase: adk (A5CBH24_15980).
4. ADP => ATP. Reaction R00331. No gene is listed for this step.

Pyrimidine ribonucleotide biosynthesis, UMP => UDP/UTP,CDP/CTP (module M00052, partly present)
1. UMP <=> UDP. ATP + UMP <=> ADP + UDP (R00158, EC 2.7.4.22). Catalysed by uridylate kinase: pyrH (A5CBH24_09890).
2. UDP <=> UTP. Reaction R00156. No gene is listed for this step.
3. UTP => CTP. ATP + UTP + Ammonia <=> ADP + Orthophosphate + CTP (R00571, EC 6.3.4.2). Catalysed by CTP synthase: pyrG (A5CBH24_02170). Alternatively: ATP + UTP + L-Glutamine + H2O <=> ADP + Orthophosphate + CTP + L-Glutamate (R00573, EC 6.3.4.2). Catalysed by CTP synthase: pyrG.
4. CTP <=> CDP. Reaction R00570. No gene is listed for this step.

C1-unit interconversion, prokaryotes (module M00140, partly present)
1. Tetrahydrofolate => 5,10-Methylenetetrahydrofolate. 5,10-Methylenetetrahydrofolate + Glycine + H2O <=> Tetrahydrofolate + L-Serine (R00945, EC 2.1.2.1). Catalysed by glycine hydroxymethyltransferase: glyA (A5CBH24_23460).
2. 5,10-Methylenetetrahydrofolate <=> 5,10-Methenyltetrahydrofolate. 5,10-Methylenetetrahydrofolate + NADP+ <=> 5,10-Methenyltetrahydrofolate + NADPH (R01220, EC 1.5.1.5). Catalysed by methylenetetrahydrofolate dehydrogenase (NADP+) / methenyltetrahydrofolate cyclohydrolase: folD (A5CBH24_15070).
3. 5,10-Methenyltetrahydrofolate <=> 10-Formyltetrahydrofolate. 5,10-Methenyltetrahydrofolate + H2O <=> 10-Formyltetrahydrofolate + H+ (R01655, EC 3.5.4.9). Catalysed by methylenetetrahydrofolate dehydrogenase (NADP+) / methenyltetrahydrofolate cyclohydrolase: folD.
4. 10-Formyltetrahydrofolate => Tetrahydrofolate. Reaction R00943. No gene is listed for this step.

Lipoic acid biosynthesis, plants and bacteria, octanoyl-ACP => dihydrolipoyl-E2/H (module M00881, partly present)
1. Octanoyl-[acp] => [Lipoyl-carrier protein E2]-N6-octanoyl-L-lysine. Octanoyl-[acp] + Lipoyl-carrier protein E2 <=> [Lipoyl-carrier protein E2]-N6-octanoyl-L-lysine + Acyl-carrier protein (R12427, EC 2.3.1.181). Catalysed by lipoyl(octanoyl) transferase: lipB (A5CBH24_13210).
2. [Lipoyl-carrier protein E2]-N6-octanoyl-L-lysine => Enzyme N6-(dihydrolipoyl)lysine. Reaction R12423. No gene is listed for this step.
3. From the substrate of step 1: Octanoyl-[acp] => [Glycine cleavage system H]-N6-octanoyl-L-lysine. Octanoyl-[acp] + Glycine cleavage system H <=> [Glycine cleavage system H]-N6-octanoyl-L-lysine + Acyl-carrier protein (R12428, EC 2.3.1.181). Catalysed by lipoyl(octanoyl) transferase: lipB.
4. [Glycine cleavage system H]-N6-octanoyl-L-lysine => Dihydrolipoylprotein. Reaction R12424. No gene is listed for this step.

Further reactions
  L-Glutamate => L-Glutamyl-tRNA(Glu). tRNA(Glu) + L-Glutamate + ATP <=> L-Glutamyl-tRNA(Glu) + Diphosphate + AMP (R05578, EC 6.1.1.17). Catalysed by glutamyl-tRNA synthetase: gltX (A5CBH24_19970).
  Hydroxymethylbilane => Uroporphyrinogen III. Hydroxymethylbilane <=> Uroporphyrinogen III + H2O (R03165, EC 4.2.1.75). Catalysed by uroporphyrinogen-III synthase: A5CBH24_11990.
  Thiamin monophosphate => Thiamin diphosphate. ATP + Thiamin monophosphate <=> ADP + Thiamin diphosphate (R00617, EC 2.7.4.16). Catalysed by thiamine-monophosphate kinase: thiL_1 (A5CBH24_02260), thiL_2 (A5CBH24_15970).
  Demethylmenaquinol => Menaquinol. Demethylmenaquinol + S-Adenosyl-L-methionine <=> Menaquinol + S-Adenosyl-L-homocysteine (R09736, EC 2.1.1.163). Catalysed by demethylmenaquinone methyltransferase / 2-methoxy-6-polyprenyl-1,4-benzoquinol methylase: menG (A5CBH24_14200).
  4-Hydroxybenzoate + all-trans-Polyprenyl diphosphate => 4-Hydroxy-3-polyprenylbenzoate. all-trans-Polyprenyl diphosphate + 4-Hydroxybenzoate <=> 4-Hydroxy-3-polyprenylbenzoate + Diphosphate (R05000, EC 2.5.1.39). Catalysed by 4-hydroxybenzoate polyprenyltransferase: A5CBH24_24060.
  4-Hydroxy-3-polyprenylbenzoate => 2-Polyprenylphenol. 2-Polyprenylphenol + CO2 <=> 4-Hydroxy-3-polyprenylbenzoate (R04985, EC 4.1.1.98). Catalysed by 4-hydroxy-3-polyprenylbenzoate decarboxylase: A5CBH24_17520; flavin prenyltransferase: A5CBH24_16350.
  2-Methoxy-6-all-trans-polyprenyl-1,4-benzoquinol => 5-Methoxy-2-methyl-3-(all-trans-polyprenyl)benzene-1,4-diol. S-Adenosyl-L-methionine + 2-Methoxy-6-all-trans-polyprenyl-1,4-benzoquinol <=> S-Adenosyl-L-homocysteine + 5-Methoxy-2-methyl-3-(all-trans-polyprenyl)benzene-1,4-diol (R09737, EC 2.1.1.201). Catalysed by demethylmenaquinone methyltransferase / 2-methoxy-6-polyprenyl-1,4-benzoquinol methylase: menG.
  Cob(II)yrinate a,c diamide => Adenosyl cobyrinate a,c diamide. 2 ATP + 2 Cob(II)yrinate a,c diamide + [Reduced NADPH---hemoprotein reductase] <=> 2 Triphosphate + 2 Adenosyl cobyrinate a,c diamide + [Oxidized NADPH---hemoprotein reductase] (R12184, EC 2.5.1.17). Catalysed by cob(I)alamin adenosyltransferase: A5CBH24_21170.
  D-Fructose 6-phosphate => D-Mannose 6-phosphate. D-Mannose 6-phosphate <=> D-Fructose 6-phosphate (R00772, EC 5.3.1.8). Catalysed by mannose-6-phosphate isomerase: A5CBH24_08930, A5CBH24_20430.
  UDP-glucose => UDP-glucuronate. UDP-glucose + H2O + 2 NAD+ <=> UDP-glucuronate + 2 NADH + 2 H+ (R00286, EC 1.1.1.22). Catalysed by UDPglucose 6-dehydrogenase: A5CBH24_19790.
  4-Phospho-D-erythronate <=> 2-Oxo-3-hydroxy-4-phosphobutanoate. 4-Phospho-D-erythronate + NAD+ <=> 2-Oxo-3-hydroxy-4-phosphobutanoate + NADH + H+ (R04210, EC 1.1.1.290). Catalysed by erythronate-4-phosphate dehydrogenase: pdxB (A5CBH24_07680).
  2-Oxo-3-hydroxy-4-phosphobutanoate <=> O-Phospho-4-hydroxy-L-threonine. O-Phospho-4-hydroxy-L-threonine + 2-Oxoglutarate <=> 2-Oxo-3-hydroxy-4-phosphobutanoate + L-Glutamate (R05085, EC 2.6.1.52). Catalysed by phosphoserine aminotransferase: serC (A5CBH24_24500).
  3-Amino-2-oxopropyl phosphate => Pyridoxine phosphate. 3-Amino-2-oxopropyl phosphate + 1-Deoxy-D-xylulose 5-phosphate <=> Pyridoxine phosphate + Orthophosphate + 2 H2O (R05838, EC 2.6.99.2). Catalysed by pyridoxine 5-phosphate synthase: pdxJ (A5CBH24_08480).
  Thiamin monophosphate => Thiamine. Thiamin monophosphate + H2O <=> Thiamine + Orthophosphate (R02135, EC 3.1.3.1). Catalysed by alkaline phosphatase: A5CBH24_26490.
  3-Aminopropanal => beta-Alanine. 3-Aminopropanal + NAD+ + H2O <=> beta-Alanine + NADH + H+ (R00904, EC 1.2.1.3). Catalysed by aldehyde dehydrogenase (NAD+): A5CBH24_24920.
  GTP => 7,8-Dihydroneopterin 3'-triphosphate. GTP + H2O <=> 7,8-Dihydroneopterin 3'-triphosphate + Formate (R00424, EC 3.5.4.16). Catalysed by GTP cyclohydrolase IA: folE.
  7,8-Dihydroneopterin 3'-triphosphate => 6-Pyruvoyltetrahydropterin. 7,8-Dihydroneopterin 3'-triphosphate <=> 6-Pyruvoyltetrahydropterin + Triphosphate (R04286, EC 4.2.3.12). Catalysed by 6-pyruvoyltetrahydropterin/6-carboxytetrahydropterin synthase: A5CBH24_11000.
  NAD+ => NADP+. ATP + NAD+ <=> ADP + NADP+ (R00104, EC 2.7.1.23). Catalysed by NAD+ kinase: nadK (A5CBH24_08490).
  Dihydrofolate <=> Folate. Dihydrofolate + NAD+ <=> Folate + NADH + H+ (R02235, EC 1.5.1.3). Catalysed by dihydrofolate reductase: dfrA.
  Folate => Tetrahydrofolate. Tetrahydrofolate + 2 NAD+ <=> Folate + 2 NADH + 2 H+ (R00937, EC 1.5.1.3). Catalysed by dihydrofolate reductase: dfrA.
  Tetrahydrofolate <=> THF-L-glutamate. ATP + Tetrahydrofolate + L-Glutamate <=> ADP + Orthophosphate + THF-L-glutamate (R00942, EC 6.3.2.17). Catalysed by dihydrofolate synthase / folylpolyglutamate synthase: A5CBH24_13460.
  Folate => Tetrahydrofolate. Tetrahydrofolate + 2 NADP+ <=> Folate + 2 NADPH + 2 H+ (R00940, EC 1.5.1.3). Catalysed by dihydrofolate reductase: dfrA.
  Dihydrofolate <=> Folate. Dihydrofolate + NADP+ <=> Folate + NADPH + H+ (R02236, EC 1.5.1.3). Catalysed by dihydrofolate reductase: dfrA.
  Enzyme N6-(dihydrolipoyl)lysine <=> Enzyme N6-(lipoyl)lysine. Enzyme N6-(dihydrolipoyl)lysine + NAD+ <=> Enzyme N6-(lipoyl)lysine + NADH + H+ (R07618, EC 1.8.1.4). Catalysed by dihydrolipoyl dehydrogenase: lpdA2 (A5CBH24_25070).
  L-Methionine => S-Adenosyl-L-methionine. Orthophosphate + Diphosphate + S-Adenosyl-L-methionine <=> ATP + L-Methionine + H2O (R00177, EC 2.5.1.6). Catalysed by S-adenosylmethionine synthetase: metK (A5CBH24_23890).
  Cob(I)alamin => Cobamide coenzyme. ATP + Cob(I)alamin <=> Triphosphate + Cobamide coenzyme (R01492, EC 2.5.1.17). Catalysed by cob(I)alamin adenosyltransferase: A5CBH24_21170.
  7,8-Dihydrobiopterin => Tetrahydrobiopterin. Tetrahydrobiopterin + NADP+ <=> 7,8-Dihydrobiopterin + NADPH + H+ (R11765, EC 1.5.1.3). Catalysed by dihydrofolate reductase: dfrA.
  THF-polyglutamate <=> THF-polyglutamate. ATP + THF-polyglutamate(n) + L-Glutamate <=> ADP + Orthophosphate + THF-polyglutamate(n+1) (R04241, EC 6.3.2.17). Catalysed by dihydrofolate synthase / folylpolyglutamate synthase: A5CBH24_13460.

Modules complete in this genome
  Tetrahydrofolate biosynthesis, GTP => THF (M00126)
  NAD biosynthesis, aspartate => quinolinate => NAD (M00115)
  Coenzyme A biosynthesis, pantothenate => CoA (M00120)
  Menaquinone biosynthesis, futalosine pathway (M00930)
